Cardiolipin Biosynthesis CL(14:0/16:0/22:5(4Z,7Z,10Z,13Z,16Z)/22:6(4Z,7Z,10Z,13Z,16Z,19Z)) (SMP0199942)

Organism: Homo sapiens
Category: Metabolite Pathway / Metabolic

Reactions among these elements:
1. Dihydroxyacetone phosphate + NADH => Glycerol 3-phosphate + NAD; catalyst: Glycerol-3-phosphate dehydrogenase [NAD(+)], cytoplasmic (GPD1)
2. CDP-DG(14:0/16:0) + Glycerol 3-phosphate => PGP(14:0/16:0) + Cytidine monophosphate; catalyst: CDP-diacylglycerol--glycerol-3-phosphate 3-phosphatidyltransferase, mitochondrial
3. Tetradecanoyl-CoA  + Glycerol 3-phosphate => Coenzyme A + LysoPA(14:0/0:0); catalyst: Glycerol-3-phosphate acyltransferase (GPAM), glycerol-3-phosphate acyltransferase

Proteins:
Glycerol-3-phosphate dehydrogenase [NAD(+)], cytoplasmic (GPD1, P21695); 1-Acyl-sn-glycerol-3-phosphate acyltransferase epsilon (AGPAT5, Q9NUQ2); Phosphatidate cytidylyltransferase 2 (CDS2, O95674); CDP-diacylglycerol--glycerol-3-phosphate 3-phosphatidyltransferase, mitochondrial (PGS1, Q32NB8); Phosphatidylglycerophosphatase and protein-tyrosine phosphatase 1 (PTPMT1, Q8WUK0); Cardiolipin synthase (CRLS1, Q9UJA2); Glycerol-3-phosphate acyltransferase

Genes in the diagram:
GPAM

Metabolites:
CDP-DG(14:0/16:0); CDP-DG(22:5(4Z,7Z,10Z,13Z,16Z)/22:6(4Z,7Z,10Z,13Z,16Z,19Z)); Coenzyme A; Cytidine monophosphate; Cytidine triphosphate; Dihydroxyacetone phosphate; Glycerol 3-phosphate; Hydrogen Ion; LysoPA(14:0/0:0); NAD; NADH; PA(14:0/16:0); PG(16:0/16:0); PGP(14:0/16:0); Phosphate; Pyrophosphate; Tetradecanoyl-CoA ; Water

Description:
Cardiolipin (CL) is an important component of the inner mitochondrial membrane where it constitutes about 20% of the total lipid composition. It is essential for the optimal function of numerous enzymes that are involved in mitochondrial energy metabolism (Wikipedia). Cardiolipin biosynthesis occurs mainly in the mitochondria, but there also exists an alternative synthesis route for CDP-diacylglycerol that takes place in the endoplasmic reticulum. This second route may supplement this pathway. All membrane-localized enzymes are coloured dark green in the image. First, dihydroxyacetone phosphate (or glycerone phosphate) from glycolysis is used by the cytosolic enzyme glycerol-3-phosphate dehydrogenase [NAD(+)] to synthesize sn-glycerol 3-phosphate. Second, the mitochondrial outer membrane enzyme glycerol-3-phosphate acyltransferase esterifies an acyl-group to the sn-1 position of sn-glycerol 3-phosphate to form 1-acyl-sn-glycerol 3-phosphate (lysophosphatidic acid or LPA). Third, the enzyme 1-acyl-sn-glycerol-3-phosphate acyltransferase converts LPA into phosphatidic acid (PA or 1,2-diacyl-sn-glycerol 3-phosphate) by esterifying an acyl-group to the sn-2 position of the glycerol backbone. PA is then transferred to the inner mitochondrial membrane to continue cardiolipin synthesis. Fourth, magnesium-dependent phosphatidate cytidylyltransferase catalyzes the conversion of PA into CDP-diacylglycerol. Fifth, CDP-diacylglycerol--glycerol-3-phosphate 3-phosphatidyltransferase synthesizes phosphatidylglycerophosphate (PGP). Sixth, phosphatidylglycerophosphatase and protein-tyrosine phosphatase dephosphorylates PGP to form phosphatidylglycerol (PG). Last, cardiolipin synthase catalyzes the synthesis of cardiolipin by transferring a phosphatidyl group from a second CDP-diacylglycerol to PG. It requires a divalent metal cation cofactor.

References:
PMID 16678169, PMID 21173190, PMID 22409430, PMID 18238778, PMID 24549054, PMID 7772607, PMID 14702039, PMID 17974005